One subsystem of GCF_900116735.1 (pascalaldo/bigg_models_data), a genome-scale metabolic model of an organism or community that the file does not name: 9 reactions and 15 genes.
The model file names no subsystems; reactions are grouped by the subsystem or pathway that their identifiers have in BiGG, VMH, KEGG or MetaCyc, so a group may be only a fragment of its pathway.

1. Alanine racemase, EC 5.1.1.1
   L-Alanine ⇌ D-Alanine  (cytosol)
   Genes: CLOINNGCF_900116735_06750 or CLOINNGCF_900116735_09525 or CLOINNGCF_900116735_15015
   Rhea 20249, 20250; KEGG R00401; MetaNetX MNXR95693

2. L-alanine transaminase, EC 2.6.1.2
   2-Oxoglutarate + L-Alanine ⇌ L-Glutamate + Pyruvate  (cytosol)
   Genes: CLOINNGCF_900116735_02155 or CLOINNGCF_900116735_07670
   Rhea 19453, 19454; KEGG R00258; MetaNetX MNXR95698

3. Aspartate transaminase, EC 2.6.1.1
   2-Oxoglutarate + L-Aspartate ⇌ L-Glutamate + Oxaloacetate  (cytosol)
   Genes: CLOINNGCF_900116735_12820 or CLOINNGCF_900116735_21860
   Rhea 21824, 21825; KEGG R00355; MetaNetX MNXR96079

4. E L-alanine-alpha-keto acid aminotransferase, EC 2.6.1.12
   L-Alanine + Oxaloacetate ⇌ L-Aspartate + Pyruvate  (cytosol)
   Genes: CLOINNGCF_900116735_03250
   KEGG R00400; MetaNetX MNXR96100

5. Asparagine synthase (glutamine-hydrolysing), EC 6.3.5.4
   L-Aspartate + ATP + L-Glutamine + H2O → AMP + L-Asparagine + L-Glutamate + H+ + Diphosphate  (cytosol)
   Genes: CLOINNGCF_900116735_02890 or CLOINNGCF_900116735_11690 or CLOINNGCF_900116735_12430
   Rhea 12228, 12229; KEGG R00578; MetaNetX MNXR96059

6. L-asparaginase, EC 3.5.1.1, 3.5.1.38, 3.5.5.4
   L-Asparagine + H2O → L-Aspartate + Ammonium  (cytosol)
   Genes: CLOINNGCF_900116735_01405 or CLOINNGCF_900116735_11690
   Rhea 21016, 21017; KEGG R00485; MetaNetX MNXR96056

7. Asparagine synthetase, EC 6.3.1.1, 6.3.5.4
   L-Aspartate + ATP + Ammonium → AMP + L-Asparagine + H+ + Diphosphate  (cytosol)
   Genes: CLOINNGCF_900116735_13770
   Rhea 11372, 11373; KEGG R00483; MetaNetX MNXR96060

8. Aspartate racemase, EC 5.1.1.13
   D-Aspartate ⇌ L-Aspartate  (cytosol)
   Genes: CLOINNGCF_900116735_18785
   Rhea 14973, 14974; KEGG R00491; MetaNetX MNXR96097

9. L-aspartase, EC 4.3.1.1
   L-Aspartate → Fumarate + Ammonium  (cytosol)
   Genes: CLOINNGCF_900116735_12485
   Rhea 16601, 16602; KEGG R00490; MetaNetX MNXR96099

Subsystem: Alanine and Aspartate Metabolism